EMBL GEMs Catonella morbi ATCC 51271: Fructose and mannose metabolism
Organism: Catonella morbi ATCC 51271
3 reactions and 3 genes.
The model file names no subsystems; reactions are grouped by the subsystem or pathway that their identifiers have in BiGG, VMH, KEGG or MetaCyc, so a group may be only a fragment of its pathway.

1. D Fructose 1 phosphate D glyceraldehyde 3 phosphate lyase, EC 4.1.2.13
   D-Fructose 1-phosphate <-> Dihydroxyacetone phosphate + D-Glyceraldehyde  (cytosol)
   Genes: WP_035039164.1 or WP_035041370.1

2. Mannose 1 phosphate guanylyltransferase, EC 2.7.7.13
   GTP + H+ + D-Mannose 1-phosphate -> GDP-D-mannose + Diphosphate  (cytosol)
   Genes: WP_023356046.1

3. L-rhamnose transport via proton symport
   H+ [extracellular space] + L-Rhamnose [extracellular space] -> H+ [cytosol] + L-Rhamnose [cytosol]